One subsystem of EcuniculiEC3 (maureencarey/paradigm), a genome-scale metabolic model of an organism or community that the file does not name: 3 reactions and 1 gene.
The model file names no subsystems; reactions are grouped by the subsystem or pathway that their identifiers have in BiGG, VMH, KEGG or MetaCyc, so a group may be only a fragment of its pathway.

reaction | equation | compartment | EC | gene rule | PMID
Dihydrofolate:NAD+ oxidoreductase | Folate + H+ + Nicotinamide adenine dinucleotide - reduced → 7,8-Dihydrofolate + Nicotinamide adenine dinucleotide | cytoplasm | 1.5.1.3 | AEWR_080050-t26_1-p1 | -
5,6,7,8-Tetrahydrofolate:NAD+ oxidoreductase | Folate + 2 H+ + 2 Nicotinamide adenine dinucleotide - reduced → 2 Nicotinamide adenine dinucleotide + 5,6,7,8-Tetrahydrofolate | cytoplasm | 1.5.1.3 | AEWR_080050-t26_1-p1 | -
5,6,7,8-Tetrahydrofolate:NADP+ oxidoreductase | Folate + 2 H+ + 2 Nicotinamide adenine dinucleotide phosphate - reduced → 2 Nicotinamide adenine dinucleotide phosphate + 5,6,7,8-Tetrahydrofolate | cytoplasm | 1.5.1.3 | AEWR_080050-t26_1-p1 | -

Subsystem: Folate biosynthesis